Ubiquinone and other terpenoid-quinone biosynthesis in Lactiplantibacillus plantarum subsp. plantarum NC8
Subsystem of Lactobacillus plantarum subsp. plantarum NC8 (Tjmoutinho/Lactobacillus), a genome-scale metabolic model of Lactiplantibacillus plantarum subsp. plantarum NC8. It holds 7 reactions and 7 genes.
The model file names no subsystems; reactions are grouped by the subsystem or pathway that their identifiers have in BiGG, VMH, KEGG or MetaCyc, so a group may be only a fragment of its pathway.

- 2-Oxoglutarate + L-Tyrosine ⇌ L-Glutamate + p-hydroxyphenylpyruvate in the cytosol. L-Tyrosine:2-oxoglutarate aminotransferase (EC 2.6.1.1, 2.6.1.5, 2.6.1.57), encoded by (1036177_._3_._peg_._1700 or 1036177_._3_._peg_._1793 or 1036177_._3_._peg_._1795 or 1036177_._3_._peg_._2066 or 1036177_._3_._peg_._2830 or 1036177_._3_._peg_._2831) or 1036177_._3_._peg_._2731.
- S-Adenosyl-L-methionine + 2-Octaprenyl-6-methoxy-1,4-benzoquinone → S-Adenosyl-homocysteine + H+ + 2-Octaprenyl-3-methyl-6-methoxy-1,4-benzoquinone in the cytosol. rxn03397_c (EC 2.1.1.201), no gene assigned.
- NADPH + O2 + H+ + 2-Octaprenyl-3-methyl-6-methoxy-1,4-benzoquinone → H2O + NADP + 2-Octaprenyl-3-methyl-5-hydroxy-6-methoxy-1,4-benzoquinone in the cytosol. 2-Octaprenyl-3-methyl-6-methoxy-1,4-benzoquinone ,NADPH2:oxygen oxidoreductase (EC 1.14.13.-), no gene assigned.
- S-Adenosyl-L-methionine + 2-Octaprenyl-3-methyl-5-hydroxy-6-methoxy-1,4-benzoquinone → S-Adenosyl-homocysteine + H+ + Ubiquinone-8 in the cytosol. 3-demethylubiquinone-9 3-o-methyltransferase (EC 2.1.1.64), no gene assigned.
- S-Adenosyl-L-methionine + 2-Octaprenyl-6-hydroxyphenol → S-Adenosyl-homocysteine + H+ + 2-Octaprenyl-6-methoxyphenol in the cytosol. S-adenosyl-L-methionine:3-(all-trans-octaprenyl)benzene-1,2-diol 2-O-methyltransferase (EC 2.1.1.222), no gene assigned.
- 4-Hydroxybenzoate + Farnesylfarnesylgeraniol → PPi + H+ + 3-Octaprenyl-4-hydroxybenzoate in the cytosol. all-trans-octaprenyl-diphosphate:4-hydroxybenzoate 3-octaprenyltransferase (EC 2.5.1.-, 2.5.1.39), no gene assigned.
- H+ + 3-Octaprenyl-4-hydroxybenzoate → CO2 + 2-Octaprenylphenol in the cytosol. 3-octaprenyl-4-hydroxybenzoate carboxy-lyase (EC 4.1.1.-), no gene assigned.

Genes: 1036177_._3_._peg_._1700, 1036177_._3_._peg_._1793, 1036177_._3_._peg_._1795, 1036177_._3_._peg_._2066, 1036177_._3_._peg_._2830, 1036177_._3_._peg_._2831, 1036177_._3_._peg_._2731